RPMI_8226 (SysBioChalmers/EnzymeConstrained_humanModels): Bile acid biosynthesis
Organism: Homo sapiens
66 reactions and 50 genes.

1. HMR_1581, EC 1.14.13.17
   cholesterol + H+ + NADPH + O2 → 7alpha-hydroxycholesterol + H2O + NADP+  (endoplasmic reticulum)
   Genes: CYP7A1
   Evidence: PMID 1591235, 2106520, 7288293

2. HMR_1584, EC 1.1.1.181
   7alpha-hydroxycholesterol + NAD+ → 7alpha-hydroxycholest-4-en-3-one + H+ + NADH  (endoplasmic reticulum)
   Genes: HSD3B7

3. Cholest-5-Ene-3Beta, 7Alpha-Diol:NAD+ 3-Oxidoreductase Bile Acid Biosynthesis, EC 1.1.1.181
   25-hydroxycholesterol + NADP+ ⇌ 7alpha-hydroxycholest-4-en-3-one + H+ + NADPH  (endoplasmic reticulum)
   Genes: HSD3B7
   Evidence: PMID 12679481

4. HMR_1585, EC 1.1.1.181
   7alpha-hydroxycholesterol + NADP+ → 7alpha-hydroxycholest-4-en-3-one + H+ + NADPH  (endoplasmic reticulum)
   Genes: HSD3B7
   Evidence: PMID 12679481

5. HMR_1624, EC 6.2.1.7
   3alpha,7alpha,12alpha-trihydroxy-5beta-cholestanate + ATP + CoA → 25(R)THCA-CoA + AMP + PPi  (endoplasmic reticulum)
   Genes: SLC27A5 or SLC27A2
   Evidence: PMID 10198260, 3183523, 8301225

6. HMR_1625, EC 6.2.1.7
   3alpha,7alpha,12alpha-trihydroxy-5beta-cholestanate + ATP + CoA → 25(R)THCA-CoA + AMP + PPi  (peroxisome)
   Genes: SLC27A5 or SLC27A2

7. HMR_1632, EC 5.1.99.4
   25(R)THCA-CoA → 25(S)THCA-CoA  (peroxisome)
   Genes: AMACR
   Evidence: PMID 11864182, 11060344, 10709654

8. HMR_1638, EC 1.3.3.6, 1.17.99.-
   25(S)THCA-CoA + FADH2 + O2 → 3alpha,7alpha,12alpha-trihydroxy-5beta-cholest-24-enoyl-CoA + FAD + 2 H2O  (peroxisome)
   Genes: ACOX3 or ACOX1

9. Hydroxysteroid (17-Beta) Dehydrogenase 4, EC 3.10.1.1
   3alpha,7alpha,12alpha-trihydroxy-5beta-cholest-24-enoyl-CoA + H+ + NADPH + O2 → 3alpha,7alpha,12alpha-trihydroxy-5beta-24-oxocholestanoyl-CoA + H2O + NADP+  (peroxisome)
   Genes: HSD17B4

10. HMR_1652, EC 2.3.1.176, 2.3.1.16
   3alpha,7alpha,12alpha-trihydroxy-5beta-24-oxocholestanoyl-CoA + CoA → choloyl-CoA + propanoyl-CoA  (peroxisome)
   Genes: ACAA1 or SCP2 or MYO5B
   Evidence: PMID 1121274, 11356164, 6378901

11. HMR_1663, EC 3.1.2.27
   choloyl-CoA + H2O → cholate + CoA + H+  (peroxisome)
   Genes: ACOT8
   Evidence: PMID 11454857, 10944470, 10817395, 11673457

12. HMR_1639, EC 1.3.3.6, 1.17.99.-
   25(S)THCA-CoA + O2 → 3alpha,7alpha,12alpha-trihydroxy-5beta-cholest-24-enoyl-CoA + H2O2  (peroxisome)
   Genes: ACOX3 or ACOX1
   Evidence: PMID 11356170, 8943006

13. Cholate Coenzyme A Ligase, EC 6.2.1.7
   3alpha,7alpha,12alpha-trihydroxy-5beta-cholestanate + ATP + CoA → 25(R)THCA-CoA + AMP + PPi  (cytosol)
   Genes: SLC27A5 or SLC27A2
   Evidence: PMID 10479480, 10749848, 11980911

14. Alpha-Methylacyl Coenzyme A Racemase, EC 5.1.99.4
   25(R)THCA-CoA → 25(S)THCA-CoA  (mitochondria)
   Genes: AMACR
   Evidence: PMID 11864182, 11060344, 10709654

15. Acyl Coenzyme A Oxidase, EC 1.3.3.6, 1.17.99.-
   25(S)THCA-CoA + O2 → 3alpha,7alpha,12alpha-trihydroxy-5beta-cholest-24-enoyl-CoA + H2O2  (mitochondria)
   Genes: ACOX3 or ACOX1
   Evidence: PMID 10709654

16. Propanoyl Coenzyme A C-Acyltransferase, EC 2.3.1.176, 2.3.1.16
   3alpha,7alpha,12alpha-trihydroxy-5beta-24-oxocholestanoyl-CoA + CoA → choloyl-CoA + propanoyl-CoA  (mitochondria)
   Genes: ACAA1 or SCP2 or MYO5B
   Evidence: PMID 1121274, 11356164, 6378901

17. HMR_1662, EC 3.1.2.27
   choloyl-CoA + H2O → cholate + CoA + H+  (mitochondria)
   Genes: ACOT8
   Evidence: PMID 11454857, 10944470, 10817395, 11673457

18. HMR_3799, EC 3.1.2.2
   H2O + propanoyl-CoA → CoA + H+ + propanoate  (mitochondria)
   Genes: ACOT7
   Evidence: PMID 11013297

19. HMR_1659
   ATP [cytosol] + choloyl-CoA [cytosol] + H2O [cytosol] → ADP [cytosol] + choloyl-CoA [peroxisome] + Pi [cytosol]
   Genes: IDH3G or ABCD1 or SLC6A8 or SSR4 or BCAP31
   Evidence: PMID 18619829

20. HMR_1660, EC 3.1.2.27
   choloyl-CoA + H2O → cholate + CoA + H+  (cytosol)
   Genes: ACOT8
   Evidence: PMID 10884298

21. UDP-Glucuronosyltransferase (UGT) cytosolic (cholic acid), EC 2.4.1.17
   cholate + UDP-glucuronate → UDP + Cholic acid-24glucuronide, CA-24G  (cytosol)
   Genes: UGT2A1
   Evidence: PMID 10529008, 8244999, 21995321, 23756265

22. HMR_1673, EC 1.3.1.3, 1.3.99.6
   7alpha-hydroxycholest-4-en-3-one + H+ + NADPH → 7alpha-hydroxy-5beta-cholestan-3-one + NADP+  (cytosol)
   Genes: AKR1D1
   Evidence: PMID 7508385

23. HMR_1676, EC 1.1.1.213, 1.1.1.50
   7alpha-hydroxy-5beta-cholestan-3-one + H+ + NADPH → 5beta-cholestane-3alpha,7alpha-diol + NADP+  (cytosol)
   Genes: AKR1C2 or AKR1C1 or AKR1C3
   Evidence: PMID 1554355, 1591235, 3459552

24. RE1826, EC 1.1.1.1
   5beta-cholestane-3alpha,7alpha-diol + H+ + NADPH + O2 → H2O + NADP+ + 5Beta-Cholestane-3Alpha,7Alpha,27-Triol  (cytosol)
   Evidence: PMID 11454857

25. RE1804, EC 1.5.3.11
   NAD+ + 5Beta-Cholestane-3Alpha,7Alpha,27-Triol ⇌ 3alpha,7alpha-dihydroxy-5beta-cholestan-26-al + H+ + NADH  (cytosol)
   Evidence: PMID 9660774

26. HMR_1684, EC 1.1.1.1
   3alpha,7alpha-dihydroxy-5beta-cholestan-26-al + H+ + NADH ⇌ 5beta-cholestane-3alpha,7alpha,26-triol + NAD+  (cytosol)
   Genes: ADH5
   Evidence: PMID 5487878, 6338006, 6379302

27. HMR_1692, EC 1.2.1.3
   3alpha,7alpha-dihydroxy-5beta-cholestan-26-al + H2O + NAD+ ⇌ 3alpha,7alpha-dihydroxy-5beta-cholestanate + 2 H+ + NADH  (cytosol)
   Genes: ALDH3A2 or ALDH1B1 or ALDH9A1
   Evidence: PMID 11182138, 8155713, 9538213

28. HMR_1697, EC 6.2.1.28, 6.2.1.7
   3alpha,7alpha-dihydroxy-5beta-cholestanate + ATP + CoA → 25(R)DHCA-CoA + AMP + PPi  (cytosol)
   Genes: SLC27A5 or SLC27A2
   Evidence: PMID 10479480, 10749848, 11980911

29. HMR_1699, EC 6.2.1.28, 6.2.1.7
   3alpha,7alpha-dihydroxy-5beta-cholestanate + ATP + CoA → 25(R)DHCA-CoA + AMP + PPi  (endoplasmic reticulum)
   Genes: SLC27A5 or SLC27A2
   Evidence: PMID 10198260, 12543708, 3183523

30. HMR_1700, EC 6.2.1.28, 6.2.1.7
   3alpha,7alpha-dihydroxy-5beta-cholestanate + ATP + CoA → 25(R)DHCA-CoA + AMP + PPi  (peroxisome)
   Genes: SLC27A5 or SLC27A2
   Evidence: PMID 10198260, 12543708, 3183523

31. HMR_1703, EC 5.1.99.4
   25(R)DHCA-CoA ⇌ 25(S)DHCA-CoA  (peroxisome)
   Genes: AMACR
   Evidence: PMID 7649182, 11060344, 10655068

32. Alpha-Methylacyl Coenzyme A Racemase (Reductase), EC 5.1.99.4
   25(R)DHCA-CoA + 0.5 O2 → 3alpha,7alpha-dihydroxy-5beta-cholest-24-enoyl-CoA + H2O  (peroxisome)
   Genes: AMACR

33. 3Alpha, 7Alpha, 12Alpha-Trihydroxy-5Beta-Cholest-24-Enoyl Coenzyme A Hydratase, EC 4.2.1.107
   3alpha,7alpha-dihydroxy-5beta-cholest-24-enoyl-CoA + H2O → (24R,25R)3alpha,7alpha,24-trihydroxy-5beta-cholestanoyl-CoA  (peroxisome)
   Genes: ACAA1 and EHHADH and HSD17B4
   Evidence: PMID 8902629

34. HMR_1708, EC 4.2.1.107
   (24R,25R)3alpha,7alpha,24-trihydroxy-5beta-cholestanoyl-CoA + NAD+ → 3alpha,7alpha-dihydroxy-24-oxo-5beta-cholestanoyl coa + H+ + NADH  (peroxisome)
   Genes: ACAA1 and EHHADH and HSD17B4
   Evidence: PMID 8902629

35. HMR_1710, EC 2.3.1.176, 2.3.1.154
   3alpha,7alpha-dihydroxy-24-oxo-5beta-cholestanoyl coa + CoA → chenodeoxycholoyl-CoA + propanoyl-CoA  (peroxisome)
   Genes: ACAA1 or SCP2 or MYO5B
   Evidence: PMID 1703300, 10706581

36. Hydroxysteroid (17-Beta) Dehydrogenase 4
   (24R,25R)3alpha,7alpha,24-trihydroxy-5beta-cholestanoyl-CoA + 2 H+ + 2 NADPH + O2 → 3alpha,7alpha-dihydroxy-5beta-cholest-24-enoyl-CoA + 3 H2O + 2 NADP+  (peroxisome)
   Genes: HSD17B4

37. Peroxisomal Thiolase 2, EC 2.7.7.4
   7 3alpha,7alpha-dihydroxy-5beta-cholest-24-enoyl-CoA + 3 CO2 + 8 CoA + 2 H2O → 8 propanoyl-CoA + 7 Chenodeoxyglycocholoyl Coenzyme A  (peroxisome)
   Genes: SCP2
   Evidence: PMID 1703300

38. Propionyl Coenzyme A C2-Trimethyltridecanoyltransferase, EC 2.3.1.154
   25(R)DHCA-CoA + CoA + O2 → chenodeoxycholoyl-CoA + H2O + propanoyl-CoA  (peroxisome)
   Genes: SCP2
   Evidence: PMID 10706581

39. HMR_1718, EC 3.1.2.2
   chenodeoxycholoyl-CoA + H2O → chenodiol + CoA + H+  (cytosol)
   Genes: ACOT7
   Evidence: PMID 11673457, 11454857, 10944470, 10817395

40. HMR_1726, EC 6.2.1.7
   AMP + chenodeoxycholoyl-CoA + PPi ⇌ ATP + chenodiol + CoA  (cytosol)
   Genes: SLC27A5 or SLC27A2
   Evidence: PMID 10749848, 10884298, 15026425, 438652, 6173037

41. HMR_1727, EC 6.2.1.7
   AMP + chenodeoxycholoyl-CoA + PPi ⇌ ATP + chenodiol + CoA  (endoplasmic reticulum)
   Genes: SLC27A5 or SLC27A2
   Evidence: PMID 10749848, 10884298, 15026425, 438652, 6173037

42. HMR_1730, EC 3.1.6.2
   H2O + sulfochenodeoxycholate → chenodiol + H+ + sulfate  (cytosol)
   Genes: STS
   Evidence: PMID 1606923, 10049998

43. Cholest-5-Ene-3Beta, 7Alpha-Diol 3Beta-Dehydrogenase, EC 1.1.1.181
   cholest-5-ene-3beta,7alpha,24(S)-triol + NAD+ → 4-cholesten-7alpha,24(S)-diol-3-one + H+ + NADH  (cytosol)
   Genes: HSD3B7
   Evidence: PMID 12679481, 11067870

44. Cholest-5-Ene-3Beta, 7Alpha-Diol 3Beta-Dehydrogenase, EC 1.1.1.181
   cholest-5-ene-3beta,7alpha,27-triol + NAD+ → 4-cholesten-7alpha,27-diol-3-one + H+ + NADH  (cytosol)
   Genes: HSD3B7
   Evidence: PMID 12679481, 11067870

45. HMR_1778
   7alpha,25-dihydroxy-4-cholesten-3-one + H+ + NADH ⇌ cholest-5-ene-3beta,7alpha,25-triol + NAD+  (endoplasmic reticulum)
   Genes: HSD3B7

46. HMR_1813, EC 1.1.1.-
   3alpha,7alpha,12alpha,25-tetrahydroxy-5beta-cholestane-24-one + H+ + NADPH ⇌ 5beta-cholestane-3alpha,7alpha,12alpha,24s,25-pentol + NADP+  (endoplasmic reticulum)
   Genes: HSD3B7 or DHRS2 or HTATIP2 or RDH10 or CBR4 or CTBP1 or RDH13 or BDH2 or HSD11B1L or HSD11B2 or SDR42E1 or WWOX or AKR1C1 or ADH5 or HSD17B11 or HSD17B8 or RDH14
   Evidence: PMID 9931427, 10706592

47. HMR_1832, EC 6.2.1.7
   3alpha,12alpha-dihydroxy-5beta-cholanate + ATP + CoA ⇌ AMP + deoxycholoyl-CoA + PPi  (cytosol)
   Genes: SLC27A5 or SLC27A2
   Evidence: PMID 6639941

48. HMR_1833, EC 6.2.1.7
   3alpha,12alpha-dihydroxy-5beta-cholanate + ATP + CoA ⇌ AMP + deoxycholoyl-CoA + PPi  (endoplasmic reticulum)
   Genes: SLC27A5 or SLC27A2
   Evidence: PMID 6639941

49. HMR_1844, EC 6.2.1.-, 2.3.1.65
   AMP + glycolithocholate + H+ + PPi ⇌ ATP + glycine + lithocholate  (cytosol)
   Genes: BAAT
   Evidence: PMID 11980911

50. UDP-Glucuronosyltransferase (UGT) cytosolic (lithocholic acid), EC 2.4.1.17
   lithocholate + UDP-glucuronate → UDP + Lithocholic acid-24glucuronide, CDCA-24G  (cytosol)
   Genes: UGT2A3
   Evidence: PMID 17058234, 23756265, 25210150

51. UDP-Glucuronosyltransferase (UGT) cytosolic (lithocholic acid), EC 2.4.1.17
   lithocholate + UDP-glucuronate → UDP + Lithocholic acid-3glucuronide, CDCA-3G  (cytosol)
   Genes: UGT2A3
   Evidence: PMID 17058234, 23756265, 25210150, 16749861, 10529008, 21995321

52. HMR_3908, EC 1.13.11.20
   cysteine + O2 → 3-sulfinoalanine + 2 H+  (cytosol)
   Genes: CDO1
   Evidence: PMID 7524679

53. HMR_3910, EC 4.1.1.15, 4.1.1.29
   3-sulfinoalanine + 2 H+ → CO2 + hypotaurine  (cytosol)
   Genes: CSAD
   Evidence: PMID 1516767, 6128735, 6956856

54. HMR_3911, EC 1.8.1.3
   H+ + NADH + taurine ⇌ H2O + hypotaurine + NAD+  (cytosol)
   Evidence: PMID 13979247, 16680556, 7295801

55. HMR_4679, EC 1.13.11.19
   cysteamine + O2 ⇌ H+ + hypotaurine  (cytosol)
   Genes: ADO
   Evidence: PMID 17153586, 17581819, 3657558

56. HMR_8065, EC 4.1.1.15, 4.1.1.29
   H+ + L-cysteate → CO2 + taurine  (cytosol)
   Genes: CSAD

57. Aldehyde Dehydrogenase (NAD+), EC 1.2.1.3
   3alpha,7alpha,12alpha-trihydroxy-5beta-cholestanate + 2 H+ + NADH ⇌ H2O + NAD+ + 3alpha,7alpha,12alpha-trihydroxy-5beta-cholestan-27-al  (cytosol)
   Genes: ALDH9A1
   Evidence: PMID 1591235

58. Aldehyde Dehydrogenase (NAD+), EC 1.2.1.3
   3alpha,7alpha,12alpha-trihydroxy-5beta-cholestanate + 2 H+ + NADH → 3alpha,7alpha,12alpha-trihydroxy-5beta-cholestan-27-al + H2O + NAD+  (mitochondria)
   Genes: ALDH1B1
   Evidence: PMID 1591235

59. UDP-Glucuronosyltransferase (UGT) cytosolic (chenodeoxycholic acid), EC 2.4.1.17
   UDP-glucuronate + Chenodeoxycholate → UDP + Chenodeoxycholic acid-24glucuronide, CDCA-24G  (cytosol)
   Genes: UGT2A3
   Evidence: PMID 17058234, 23756265, 25210150

60. UDP-Glucuronosyltransferase (UGT) cytosolic (chenodeoxycholic acid), EC 2.4.1.17
   UDP-glucuronate + Chenodeoxycholate → UDP + Chenodeoxycholic acid-3glucuronide, CDCA-3G  (cytosol)
   Genes: UGT2A3
   Evidence: PMID 17058234, 23756265, 25210150, 16749861, 10529008

61. UDP-Glucuronosyltransferase (UGT) cytosolic (deoxycholic acid), EC 2.4.1.17
   3alpha,12alpha-dihydroxy-5beta-cholanate + UDP-glucuronate → UDP + Deoxycholic acid-24glucuronide, CDA-24G  (cytosol)
   Genes: UGT2B7
   Evidence: PMID 23756265, 21995321

62. UDP-Glucuronosyltransferase (UGT) cytosolic (deoxycholic acid), EC 2.4.1.17
   3alpha,12alpha-dihydroxy-5beta-cholanate + UDP-glucuronate → UDP + Deoxycholic acid-3glucuronide, CDA-3G  (cytosol)
   Genes: UGT2B7
   Evidence: PMID 23756265, 21995321

63. UDP-Glucuronosyltransferase (UGT) cytosolic (hyocholic acid), EC 2.4.1.17
   UDP-glucuronate + Hyocholic acid; gamma-Muricholate → UDP + Hyocholic acid-24glucuronide, HCA-24G  (cytosol)
   Genes: UGT2A3
   Evidence: PMID 10529008, 8244999, 21995321, 23756265

64. UDP-Glucuronosyltransferase (UGT) cytosolic (hyocholic acid), EC 2.4.1.17
   UDP-glucuronate + Hyocholic acid; gamma-Muricholate → UDP + Hyocholic acid-6glucuronide, HCA-6G  (cytosol)
   Genes: UGT2B4
   Evidence: PMID 10529008, 8244999, 23756265

65. UDP-Glucuronosyltransferase (UGT) cytosolic (hyodeoxycholic acid), EC 2.4.1.17
   hyodeoxycholate + UDP-glucuronate → H+ + UDP + Hyodeoxycholic acid-24glucuronide, HDCA-24G  (cytosol)
   Genes: UGT2A3
   Evidence: PMID 10529008, 8244999, 21995321, 23756265

66. UDP-Glucuronosyltransferase (UGT) cytosolic (hyodeoxycholic acid), EC 2.4.1.17
   hyodeoxycholate + UDP-glucuronate → H+ + UDP + Hyodeoxycholic acid-6glucuronide, HDCA-6G  (cytosol)
   Genes: UGT2A3
   Evidence: PMID 10529008, 8244999, 23756265

Genes: CYP7A1, HSD3B7, SLC27A5, SLC27A2, AMACR, ACOX3, ACOX1, ACAA1, SCP2, MYO5B, IDH3G, ABCD1, SLC6A8, SSR4, BCAP31, ACOT8, AKR1D1, AKR1C2, AKR1C1, AKR1C3, ADH5, ALDH3A2, ALDH1B1, ALDH9A1, EHHADH, HSD17B4, ACOT7, STS, DHRS2, HTATIP2, RDH10, CBR4, CTBP1, RDH13, BDH2, HSD11B1L, HSD11B2, SDR42E1, WWOX, HSD17B11, HSD17B8, RDH14, BAAT, CDO1, CSAD, ADO, UGT2A1, UGT2A3, UGT2B7, UGT2B4